SRR9220051.asm1 (Gibbons-Lab/2021_microbiome_course_data): Riboflavin metabolism
Organism: an organism or community that the file does not name
3 reactions and 7 genes.
The model file names no subsystems; reactions are grouped by the subsystem or pathway that their identifiers have in BiGG, VMH, KEGG or MetaCyc, so a group may be only a fragment of its pathway.

1. Acid phosphatase (FMN), EC 3.1.3.102, 3.1.3.2
   FMN C17H19N4O9P + H2O => Phosphate + Riboflavin C17H20N4O6  (cytosol)
   Genes: k141_100_100 or k141_233_15 or k141_72_90 or k141_86_46

2. GTP cyclohydrolase II
   GTP + 3 H2O => 2 5 Diamino 6 hydroxy 4 5 phosphoribosylamino pyrimidine + Formate + 2 H+ + Diphosphate  (cytosol)
   Genes: k141_260_23 or k141_65_32

3. Diaminohydroxyphosphoribosylaminopyrimidine deaminase
   2 5 Diamino 6 hydroxy 4 5 phosphoribosylamino pyrimidine + H2O + H+ => 5-Amino-6-(5'-phosphoribosylamino)uracil + Ammonium  (cytosol)
   Genes: k141_208_33